One subsystem of matlab (LabFisUFV/lista-GEM), a genome-scale metabolic model of an organism or community that the file does not name: 20 reactions and 15 genes.
The model file names no subsystems; reactions are grouped by the subsystem or pathway that their identifiers have in BiGG, VMH, KEGG or MetaCyc, so a group may be only a fragment of its pathway.

1. aldehyde dehydrogenase (3-aminopropanal, NAD), EC 1.2.1.3
   3-aminopropanal + H2O + NAD → beta-alanine + 2 H+ + NADH  (cytoplasm)
   Genes: ODQ69510.1 or ODQ70419.1 or ODQ72007.1 or ODQ73381.1 or ODQ75322.1 or ODQ69191.1 or ODQ69510.1 or ODQ70419.1 or ODQ72007.1 or ODQ73381.1 or ODQ75322.1 or ODQ70788.1 or ODQ69191.1 or ODQ69510.1 or ODQ70419.1 or ODQ72007.1 or ODQ73381.1 or ODQ75322.1
   Note: Included by getModelFromHomology

2. aldehyde dehydrogenase (acetaldehyde, NADP), EC 1.2.1.4
   acetaldehyde + H2O + NADP(+) → acetate + 2 H+ + NADPH  (cytoplasm)
   Genes: ODQ69510.1 or ODQ70419.1 or ODQ72007.1 or ODQ73381.1 or ODQ75322.1 or ODQ69191.1 or ODQ69510.1 or ODQ70419.1 or ODQ72007.1 or ODQ73381.1 or ODQ75322.1 or ODQ69191.1 or ODQ69510.1 or ODQ70419.1 or ODQ72007.1 or ODQ73381.1 or ODQ75322.1
   Note: Included by getModelFromHomology

3. aldehyde dehydrogenase (acetylaldehyde, NAD), EC 1.2.1.5
   acetaldehyde + H2O + NAD → acetate + 2 H+ + NADH  (mitochondrion)
   Genes: ODQ69191.1 or ODQ69510.1 or ODQ70419.1 or ODQ71777.1 or ODQ72007.1 or ODQ73381.1 or ODQ75322.1 or ODQ69510.1 or ODQ70419.1 or ODQ72007.1 or ODQ73381.1 or ODQ75322.1 or ODQ69191.1 or ODQ69510.1 or ODQ70419.1 or ODQ72007.1 or ODQ73381.1 or ODQ75322.1 or ODQ69191.1 or ODQ69510.1 or ODQ70419.1 or ODQ72007.1 or ODQ73381.1 or ODQ75322.1
   Note: Included by getModelFromHomology

4. aldehyde dehydrogenase (acetylaldehyde, NADP), EC 1.2.1.5
   acetaldehyde + H2O + NADP(+) → acetate + 2 H+ + NADPH  (mitochondrion)
   Genes: ODQ69191.1 or ODQ69510.1 or ODQ70419.1 or ODQ71777.1 or ODQ72007.1 or ODQ73381.1 or ODQ75322.1 or ODQ69510.1 or ODQ70419.1 or ODQ72007.1 or ODQ73381.1 or ODQ75322.1 or ODQ69191.1 or ODQ69510.1 or ODQ70419.1 or ODQ72007.1 or ODQ73381.1 or ODQ75322.1 or ODQ69191.1 or ODQ69510.1 or ODQ70419.1 or ODQ72007.1 or ODQ73381.1 or ODQ75322.1
   Note: Included by getModelFromHomology

5. aldehyde dehydrogenase (indole-3-acetaldehyde, NAD), EC 1.2.1.5
   H2O + indol-3-ylacetaldehyde + NAD → 2 H+ + indole-3-acetate + NADH  (mitochondrion)
   Genes: ODQ69191.1 or ODQ69510.1 or ODQ70419.1 or ODQ71777.1 or ODQ72007.1 or ODQ73381.1 or ODQ75322.1 or ODQ69510.1 or ODQ70419.1 or ODQ72007.1 or ODQ73381.1 or ODQ75322.1 or ODQ69191.1 or ODQ69510.1 or ODQ70419.1 or ODQ72007.1 or ODQ73381.1 or ODQ75322.1 or ODQ69191.1 or ODQ69510.1 or ODQ70419.1 or ODQ72007.1 or ODQ73381.1 or ODQ75322.1
   Note: Included by getModelFromHomology

6. aldehyde dehydrogenase (indole-3-acetaldehyde, NADP), EC 1.2.1.4
   H2O + indol-3-ylacetaldehyde + NADP(+) → 2 H+ + indole-3-acetate + NADPH  (cytoplasm)
   Genes: ODQ69510.1 or ODQ70419.1 or ODQ72007.1 or ODQ73381.1 or ODQ75322.1 or ODQ69191.1 or ODQ69510.1 or ODQ70419.1 or ODQ72007.1 or ODQ73381.1 or ODQ75322.1 or ODQ69191.1 or ODQ69510.1 or ODQ70419.1 or ODQ72007.1 or ODQ73381.1 or ODQ75322.1
   Note: Included by getModelFromHomology

7. aldehyde dehydrogenase (indole-3-acetaldehyde, NADP), EC 1.2.1.5
   H2O + indol-3-ylacetaldehyde + NADP(+) → 2 H+ + indole-3-acetate + NADPH  (mitochondrion)
   Genes: ODQ69191.1 or ODQ69510.1 or ODQ70419.1 or ODQ71777.1 or ODQ72007.1 or ODQ73381.1 or ODQ75322.1 or ODQ69510.1 or ODQ70419.1 or ODQ72007.1 or ODQ73381.1 or ODQ75322.1 or ODQ69191.1 or ODQ69510.1 or ODQ70419.1 or ODQ72007.1 or ODQ73381.1 or ODQ75322.1 or ODQ69191.1 or ODQ69510.1 or ODQ70419.1 or ODQ72007.1 or ODQ73381.1 or ODQ75322.1
   Note: Included by getModelFromHomology

8. aldehyde dehydrogenase (phenylacetaldehyde, NAD), EC 1.2.1.3
   H2O + NAD + phenylacetaldehyde → 2 H+ + NADH + phenylacetic acid  (cytoplasm)
   Genes: ODQ69510.1 or ODQ70419.1 or ODQ72007.1 or ODQ73381.1 or ODQ75322.1 or ODQ69191.1 or ODQ69510.1 or ODQ70419.1 or ODQ72007.1 or ODQ73381.1 or ODQ75322.1 or ODQ69191.1 or ODQ69510.1 or ODQ70419.1 or ODQ72007.1 or ODQ73381.1 or ODQ75322.1
   Note: Included by getModelFromHomology

9. Aminobutyraldehyde dehydrogenase, EC 1.2.1.5
   4-aminobutanal + H2O + NAD → gamma-aminobutyrate + 2 H+ + NADH  (mitochondrion)
   Genes: ODQ69191.1 or ODQ69510.1 or ODQ70419.1 or ODQ71777.1 or ODQ72007.1 or ODQ73381.1 or ODQ75322.1 or ODQ69510.1 or ODQ70419.1 or ODQ72007.1 or ODQ73381.1 or ODQ75322.1 or ODQ69191.1 or ODQ69510.1 or ODQ70419.1 or ODQ72007.1 or ODQ73381.1 or ODQ75322.1 or ODQ69191.1 or ODQ69510.1 or ODQ70419.1 or ODQ72007.1 or ODQ73381.1 or ODQ75322.1
   Note: Included by getModelFromHomology

10. ATP phosphoribosyltransferase, EC 2.4.2.17
   ATP + PRPP → 5-phosphoribosyl-ATP + diphosphate  (cytoplasm)
   Genes: ODQ73003.1
   Note: Included by getModelFromHomology

11. phosphoribosyl-ATP pyrophosphatase, EC 1.1.1.23, 3.5.4.19, 3.6.1.31
   5-phosphoribosyl-ATP + H2O → 1-(5-phosphoribosyl)-5'-AMP + diphosphate + H+  (cytoplasm)
   Genes: ODQ72100.1
   Note: Included by getModelFromHomology

12. phosphoribosyl-AMP cyclohydrolase, EC 1.1.1.23, 3.5.4.19, 3.6.1.31
   1-(5-phosphoribosyl)-5'-AMP + H2O → 1-(5-phospho-D-ribosyl)-5-[(5-phospho-D-ribosylamino)methylideneamino]imidazole-4-carboxamide  (cytoplasm)
   Genes: ODQ72100.1
   Note: Included by getModelFromHomology

13. 1-(5-phosphoribosyl)-5-[(5-phosphoribosylamino)methylideneamino)imidazole-4-carboxamide isomerase, EC 5.3.1.16
   1-(5-phospho-D-ribosyl)-5-[(5-phospho-D-ribosylamino)methylideneamino]imidazole-4-carboxamide → 5-[(5-phospho-1-deoxy-D-ribulos-1-ylamino)methylideneamino]-1-(5-phospho-D-ribosyl)imidazole-4-carboxamide  (cytoplasm)
   Genes: ODQ74157.1
   Note: Included by getModelFromHomology

14. Imidazole-glycerol-3-phosphate synthase, EC 2.4.2.-, 4.1.3.-
   5-[(5-phospho-1-deoxy-D-ribulos-1-ylamino)methylideneamino]-1-(5-phospho-D-ribosyl)imidazole-4-carboxamide + L-glutamine → AICAR + D-erythro-1-(imidazol-4-yl)glycerol 3-phosphate + H+ + L-glutamate  (cytoplasm)
   Genes: ODQ74190.1
   Note: Included by getModelFromHomology

15. imidazoleglycerol-phosphate dehydratase, EC 4.2.1.19
   D-erythro-1-(imidazol-4-yl)glycerol 3-phosphate → 3-(imidazol-4-yl)-2-oxopropyl dihydrogen phosphate + H2O  (cytoplasm)
   Genes: ODQ75453.1
   Note: Included by getModelFromHomology

16. histidinol-phosphate transaminase, EC 2.6.1.9
   3-(imidazol-4-yl)-2-oxopropyl dihydrogen phosphate + L-glutamate → 2-oxoglutarate + L-histidinol phosphate  (cytoplasm)
   Genes: ODQ76348.1
   Note: Included by getModelFromHomology

17. histidinol-phosphatase, EC 3.1.3.15
   H2O + L-histidinol phosphate → L-histidinol + phosphate  (cytoplasm)
   Genes: ODQ76663.1
   Note: Included by getModelFromHomology

18. histidinol dehydrogenase, EC 1.1.1.23, 3.5.4.19, 3.6.1.31
   H2O + L-histidinol + 2 NAD → 3 H+ + L-histidine + 2 NADH  (cytoplasm)
   Genes: ODQ72100.1
   Note: Included by getModelFromHomology

19. acetaldehyde dehydrogenase, EC 1.2.1.3
   acetaldehyde + H2O + NAD → acetate + H+ + NADH  (cytoplasm)
   Genes: ODQ69191.1 or ODQ69510.1 or ODQ70419.1 or ODQ71777.1 or ODQ72007.1 or ODQ73381.1 or ODQ75322.1 or ODQ69510.1 or ODQ70419.1 or ODQ72007.1 or ODQ73381.1 or ODQ75322.1 or ODQ69191.1 or ODQ69510.1 or ODQ70419.1 or ODQ72007.1 or ODQ73381.1 or ODQ75322.1 or ODQ70788.1 or ODQ69191.1 or ODQ69510.1 or ODQ70419.1 or ODQ72007.1 or ODQ73381.1 or ODQ75322.1
   Note: Included by getModelFromHomology

20. raffinose invertase, EC 5.3.1.16
   raffinose → D-fructose + melibiose  (extracellular)
   Genes: ODQ74157.1
   Note: Included by getModelFromHomology

Genes: ODQ74157.1, ODQ69510.1, ODQ70419.1, ODQ72007.1, ODQ73381.1, ODQ75322.1, ODQ69191.1, ODQ70788.1, ODQ71777.1, ODQ73003.1, ODQ72100.1, ODQ76663.1, ODQ76348.1, ODQ74190.1, ODQ75453.1

Subsystem: Histidine metabolism